Organism: Pseudomonas aeruginosa
Category: Metabolite Pathway / Metabolic
Propagated by homology from SMP0001928

## Summary
Phospholipids are membrane components in P. aeruginosa. All phospholipids contain sn-glycerol-3-phosphate esterified with fatty acids at the sn-1 and sn-2 positions. The reaction starts from a glycerone phosphate (dihydroxyacetone phosphate) produced in glycolysis. The glycerone phosphate is transformed into an sn-glycerol 3-phosphate (glycerol 3 phosphate) by NADPH-driven glycerol-3-phosphate dehydrogenase. sn-Glycerol 3-phosphate is transformed to a 1-acyl-sn-glycerol 3-phosphate (lysophosphatidic acid). This can be achieved by an sn-glycerol-3-phosphate acyltransferase that interacts either with a long-chain acyl-CoA or with an acyl-[acp]. The 1-acyl-sn-glycerol 3-phosphate is transformed into a 1,2-diacyl-sn-glycerol 3-phosphate (phosphatidic acid) through a 1-acylglycerol-3-phosphate O-acyltransferase. This compound is then converted into a CPD-diacylglycerol through a CTP phosphatidate cytididyltransferase. CPD-diacylglycerol can be transformed either into an L-1-phosphatidylserine or an L-1-phosphatidylglycerol-phosphate through a phosphatidylserine synthase or a phosphatidylglycerophosphate synthase, respectively. The L-1-phosphatidylserine transforms into L-1-phosphatidylethanolamine through a phosphatidylserine decarboxylase. On the other hand, L-1-phosphatidylglycerol-phosphate gets transformed into an L-1-phosphatidyl-glycerol through a phosphatidylglycerophosphatase. These 2 products combine to produce a cardiolipin and an ethanolamine. The L-1 phosphatidyl-glycerol can also interact with cardiolipin synthase resulting in a glycerol and a cardiolipin.

## Reactions
1. Dihydroxyacetone phosphate + Hydrogen Ion + NADPH => NADP + Glycerol 3-phosphate; catalyst: glycerol-3-phosphate dehydrogenase (aerobic); EC 1.1.1.94
2. 3-Hydroxydodecanoyl-CoA + Glycerol 3-phosphate => Coenzyme A + LPA(12:0(3-OH)/0:0); catalyst: Glycerol-3-phosphate acyltransferase (plsB)
3. LPA(12:0(3-OH)/0:0) + acyl-[acp] => a holo-[acyl-carrier protein] + PA(12:0(3-OH)/10:0); EC 2.3.1.51
4. PA(12:0(3-OH)/10:0) + Cytidine triphosphate + Hydrogen Ion => CDP-DG(12:0(3-OH)/10:0) + Pyrophosphate
5. CDP-DG(12:0(3-OH)/10:0) + Glycerol 3-phosphate => Cytidine monophosphate + PGP(12:0(3-OH)/10:0) + Hydrogen Ion; EC 2.7.8.5
6. PGP(12:0(3-OH)/10:0) + Water => PG(12:0(3-OH)/10:0) + Phosphate; catalyst: phosphatidylglycerophosphatase
7. 2 PG(12:0(3-OH)/10:0) => Glycerol + CL(12:0(3-OH)/10:0/12:0(3-OH)/10:0); catalyst: cardiolipin synthase (clsA)
8. CDP-DG(12:0(3-OH)/10:0) + L-Serine => Cytidine monophosphate + PS(12:0(3-OH)/10:0) + Hydrogen Ion
9. PS(12:0(3-OH)/10:0) + Hydrogen Ion => Carbon dioxide + PE(12:0(3-OH)/10:0); catalyst: Phosphatidylserine decarboxylase proenzyme (psd)
10. PG(12:0(3-OH)/10:0) + PE(12:0(3-OH)/10:0) => Ethanolamine + CL(12:0(3-OH)/10:0/12:0(3-OH)/10:0)
11. LPA(12:0(3-OH)/0:0) + Decanoyl-CoA => Coenzyme A + PA(12:0(3-OH)/10:0)
12. acyl-[acp] + Glycerol 3-phosphate => a holo-[acyl-carrier protein] + LPA(12:0(3-OH)/0:0); catalyst: Glycerol-3-phosphate acyltransferase (plsB); EC 2.3.1.15

## Linked pathways
Glycolysis and Pyruvate Dehydrogenase (SMP0000807) via Dihydroxyacetone phosphate

## Proteins
Cardiolipin synthase A (clsA, B7V5T6); acyl-[acp]; Phosphatidylserine decarboxylase proenzyme (psd, A6VD70); Glycerol-3-phosphate acyltransferase (plsB, B7V2U0)

## Metabolites
3-Hydroxydodecanoyl-CoA; CDP-DG(12:0(3-OH)/10:0); CL(12:0(3-OH)/10:0/12:0(3-OH)/10:0); Carbon dioxide; Coenzyme A; Cytidine monophosphate; Cytidine triphosphate; Decanoyl-CoA; Dihydroxyacetone phosphate; Ethanolamine; Glycerol; Glycerol 3-phosphate; Hydrogen Ion; L-Serine; LPA(12:0(3-OH)/0:0); NADP; NADPH; PA(12:0(3-OH)/10:0); PE(12:0(3-OH)/10:0); PG(12:0(3-OH)/10:0); PGP(12:0(3-OH)/10:0); PS(12:0(3-OH)/10:0); Phosphate; Pyrophosphate; Water; a holo-[acyl-carrier protein]

## References
PMID 17038190, PMID 28767643, PMID 8654980, PMID 10984043, PMID 19047519

Pathway: Phospholipid Biosynthesis CL(12:0(3-OH)/10:0/12:0(3-OH)/10:0) (SMP0122121, PW123429)